Pyrimidine metabolism in an organism or community that the file does not name
Subsystem of NL_bin_6_pep (JianfengLiu1/Biohydrogen_GEMs_iMeta), a genome-scale metabolic model of an organism or community that the file does not name. It holds 16 reactions and 4 genes.
The model file names no subsystems; reactions are grouped by the subsystem or pathway that their identifiers have in BiGG, VMH, KEGG or MetaCyc, so a group may be only a fragment of its pathway.

- DATP + Uridine -> DADP + H+ + UMP in the cytosol. DATP:uridine 5'-phosphotransferase (EC 2.7.1.48), encoded by NL_bin_6_GM000993.
- DCMP + H2O + H+ -> DUMP + Ammonium in the cytosol. DCMP deaminase (EC 3.5.4.12), encoded by NL_bin_6_GM000001.
- DCTP + Uridine -> DCDP + H+ + UMP in the cytosol. DCTP:uridine 5'-phosphotransferase (EC 2.7.1.48), encoded by NL_bin_6_GM000993.
- DGTP + Uridine -> DGDP + H+ + UMP in the cytosol. DGTP:uridine 5'-phosphotransferase (EC 2.7.1.48), encoded by NL_bin_6_GM000993.
- DTTP + Uridine -> DTDP + H+ + UMP in the cytosol. DTTP:uridine 5'-phosphotransferase (EC 2.7.1.48), encoded by NL_bin_6_GM000993.
- DUTP + Uridine -> DUDP + H+ + UMP in the cytosol. DUTP:uridine 5'-phosphotransferase (EC 2.7.1.48), encoded by NL_bin_6_GM000993.
- Cytidine + DUTP <-> CMP + DUDP + H+ in the cytosol. DUTP:cytidine 5'-phosphotransferase (EC 2.7.1.48), encoded by NL_bin_6_GM000993.
- Cytosine + Alpha-D-Ribose 1-phosphate <-> Cytidine + Phosphate in the cytosol. Pyrimidine-nucleoside phosphorylase (cytosine) (EC 2.4.2.2), encoded by NL_bin_6_GM001446.
- Cytidine + DATP -> CMP + DADP + H+ in the cytosol. DATP:cytidine 5'-phosphotransferase (EC 2.7.1.48), encoded by NL_bin_6_GM000993.
- Cytidine + DCTP -> CMP + DCDP + H+ in the cytosol. DCTP:cytidine 5'-phosphotransferase (EC 2.7.1.48), encoded by NL_bin_6_GM000993.
- Cytidine + DGTP -> CMP + DGDP + H+ in the cytosol. DGTP:cytidine 5'-phosphotransferase (EC 2.7.1.48), encoded by NL_bin_6_GM000993.
- Cytidine + DTTP -> CMP + DTDP + H+ in the cytosol. DTTP:cytidine 5'-phosphotransferase (EC 2.7.1.48), encoded by NL_bin_6_GM000993.
- Cytidine + ITP -> CMP + H+ + IDP in the cytosol. ITP:cytidine 5'-phosphotransferase (EC 2.7.1.48), encoded by NL_bin_6_GM000993 or NL_bin_6_GM001075.
- Cytidine + UTP -> CMP + H+ + UDP in the cytosol. UTP:cytidine 5'-phosphotransferase (EC 2.7.1.48), encoded by NL_bin_6_GM000993.
- ITP + Uridine -> H+ + IDP + UMP in the cytosol. Uridine kinase (ITP:Uridine) (EC 2.7.1.48), encoded by NL_bin_6_GM000993 or NL_bin_6_GM001075.
- Uridine + UTP -> H+ + UDP + UMP in the cytosol. UTP:uridine 5'-phosphotransferase (EC 2.7.1.48), encoded by NL_bin_6_GM000993.